One subsystem of Path2Models BMID000000141117, a genome-scale metabolic model of Xanthomonas campestris pv. campestris (strain B100): 22 reactions and 44 genes.
The model assigns no subsystems; reactions are grouped by the KEGG pathway of their KEGG reaction, so a group may be only a fragment of its pathway. Arrows are two-way because the pipeline did not curate directions.

reaction | equation | compartment | EC | gene rule | PMID
6-phospho-D-gluconate:NADP+ 2-oxidoreductase (decarboxylating) | CO(2) + D-ribulose 5-phosphate(2-) + NADPH <=> 6-phosphonatooxy-D-gluconate + NADP(+) | intracellular | 1.1.1.-, 1.1.1.44 | xccb100_0757 or MetaCyc_GHW4_771_MONOMER | -
6-phospho-D-gluconate:NADP+ 2-oxidoreductase | H(+) + 6-phospho-2-dehydro-D-gluconate(3-) + NADPH <=> 6-phosphonatooxy-D-gluconate + NADP(+) | intracellular | 1.1.1.43 | MetaCyc_GHW4_1638_MONOMER | -
D-glucose-6-phosphate:NADP+ 1-oxidoreductase | H(+) + 6-O-phosphono-D-glucono-1,5-lactone + NADPH <=> NADP(+) + beta-D-glucose 6-phosphate(2-) | intracellular | 1.1.1.49 | xccb100_2042 or xccb100_4185 or MetaCyc_GHW4_2084_MONOMER or MetaCyc_GHW4_4282_MONOMER | -
Isocitrate:NADP+ oxidoreductase (decarboxylating) | CO(2) + 2-oxoglutarate + NADPH <=> NADP(+) + isocitrate(3-) | intracellular | 1.1.1.42 | xccb100_3965 or xccb100_3384 | -
glutathione:NADP+ oxidoreductase | H(+) + glutathione disulfide(2-) + NADPH <=> NADP(+) + 2 glutathione | intracellular | 1.6.4.2, 1.8.1.7 | xccb100_1582 or MetaCyc_GHW4_1608_MONOMER | -
glutathione:hydrogen-peroxide oxidoreductase | hydrogen peroxide + 2 glutathione <=> glutathione disulfide(2-) + 2 H2O | intracellular | 1.11.1.9 | xccb100_2771 or xccb100_2885 or xccb100_4434 or MetaCyc_GHW4_2946_MONOMER or MetaCyc_GHW4_4540_MONOMER | -
glutathione:protein-disulfide oxidoreductase | [protein]-disulfide + 2 glutathione <=> [protein]-dithiol + glutathione disulfide(2-) | intracellular | 1.8.4.2 | MetaCyc_GHW4_3511_MONOMER | -
glutathione:lipid-hydroperoxide oxidoreductase | lipid + glutathione disulfide(2-) + 2 H2O <=> alkyl hydroperoxide + 2 glutathione | intracellular | 1.11.1.12 | MetaCyc_GHW4_2946_MONOMER | -
gamma-L-glutamyl-L-cysteine:glycine ligase (ADP-forming) | H(+) + glutathione + ADP + phosphate <=> glycine + ATP + L-gamma-glutamyl-L-cysteinate(1-) | intracellular | 6.3.2.3 | xccb100_1228 or MetaCyc_GHW4_1252_MONOMER | -
L-glutamate:L-cysteine gamma-ligase (ADP-forming) | H(+) + L-gamma-glutamyl-L-cysteinate(1-) + ADP + phosphate <=> ATP + L-cysteine zwitterion + L-glutamate | intracellular | 6.3.2.2 | xccb100_0801 or MetaCyc_GHW4_817_MONOMER | -
L-cysteinylglycine dipeptidase | H2O + L-cysteinylglycine <=> glycine + L-cysteine zwitterion | intracellular | 3.4.11.1, 3.4.11.2, 3.4.11.23, 3.4.13.-, 3.4.13.18, 3.4.13.3 | xccb100_3289 or xccb100_3705 or xccb100_4093 or MetaCyc_GHW4_3790_MONOMER | -
R04951 | H2O + R-S-Cysteinylglycine <=> S-alkyl-L-cysteine + glycine | intracellular | 3.4.11.1, 3.4.11.2, 3.4.11.23, 3.4.13.- | xccb100_3289 or xccb100_3705 or xccb100_4093 | -
(5-Glutamyl)-peptide:amino-acid 5-glutamyltransferase | H2O + R-S-Glutathione <=> H(+) + R-S-Cysteinylglycine + L-glutamate | intracellular | 2.3.2.2 | xccb100_0316 or xccb100_0875 or xccb100_1784 | -
glutathione gamma-glutamylaminopeptidase | H2O + glutathione <=> L-cysteinylglycine + L-glutamate | intracellular | 2.3.2.2, 3.4.11.4, 3.4.19.13 | xccb100_0316 or xccb100_0875 or xccb100_1784 | -
glutathione:L-amino-acid 5-glutamyltransferase | H(+) + an L-amino acid + glutathione <=> 5-L-glutamyl amino acid + L-cysteinylglycine | intracellular | 2.3.2.2 | xccb100_0316 or xccb100_0875 or xccb100_1784 or MetaCyc_GHW4_893_MONOMER or MetaCyc_GHW4_1818_MONOMER | -
(5-L-Glutamyl)-L-amino-acid 5-glutamyltransferase (cyclizing) | H(+) + an L-amino acid + 5-oxo-L-prolinate <=> 5-L-glutamyl amino acid | intracellular | 2.3.2.4 | - | -
5-oxo-L-proline amidohydrolase (ATP-hydrolysing) | 2 H2O + ATP + 5-oxo-L-prolinate <=> H(+) + ADP + L-glutamate + phosphate | intracellular | 3.5.2.9 | - | -
RX:glutathione R-transferase | hexyl group + R-S-Glutathione <=> glutathione + RX | intracellular | 2.5.1.18 | xccb100_1120 or xccb100_1845 or xccb100_1892 or xccb100_2867 or xccb100_2880 or xccb100_3425 or xccb100_3530 or xccb100_4152 | -
gamma-L-glutamyl-L-cysteinyl-glycine:spermidine ligase (ADP-forming) | H(+) + glutathionylspermidinium(2+) + ADP + phosphate <=> spermidine(3+) + ATP + glutathione | intracellular | 6.3.1.8, 6.3.1.9 | MetaCyc_GHW4_1349_MONOMER | -
S-adenosylmethioninamine:putrescine 3-aminopropyltransferase | H(+) + spermidine(3+) + 5'-S-methyl-5'-thioadenosine <=> putrescine + S-adenosylmethioninaminium | intracellular | 2.5.1.16 | xccb100_2712 or xccb100_4056 or MetaCyc_GHW4_670_MONOMER or MetaCyc_GHW4_1116_MONOMER or MetaCyc_GHW4_4149_MONOMER | -
S-adenosylmethioninamine:spermidine 3-aminopropyltransferase | H(+) + 5'-S-methyl-5'-thioadenosine + spermine(4+) <=> spermidine(3+) + S-adenosylmethioninaminium | intracellular | 2.5.1.16, 2.5.1.22 | xccb100_2712 or xccb100_4056 | -
S-adenosylmethioninamine:cadaverine 3-aminopropyltransferase | H(+) + 5'-S-methyl-5'-thioadenosine + aminopropylcadaverine <=> S-adenosylmethioninaminium + cadaverine | intracellular | 2.5.1.16 | xccb100_2712 or xccb100_4056 | -

Genes: xccb100_0757, MetaCyc_GHW4_771_MONOMER, xccb100_2042, xccb100_4185, MetaCyc_GHW4_2084_MONOMER, MetaCyc_GHW4_4282_MONOMER, xccb100_2712, xccb100_4056, MetaCyc_GHW4_670_MONOMER, MetaCyc_GHW4_1116_MONOMER, MetaCyc_GHW4_4149_MONOMER, xccb100_3289, xccb100_3705, xccb100_4093, xccb100_0316, xccb100_0875, xccb100_1784, xccb100_2771, xccb100_2885, xccb100_4434, MetaCyc_GHW4_2946_MONOMER, MetaCyc_GHW4_4540_MONOMER, xccb100_3965, xccb100_3384, xccb100_1228, MetaCyc_GHW4_1252_MONOMER, xccb100_0801, MetaCyc_GHW4_817_MONOMER, MetaCyc_GHW4_3790_MONOMER, MetaCyc_GHW4_893_MONOMER, MetaCyc_GHW4_1818_MONOMER, xccb100_1120, xccb100_1845, xccb100_1892, xccb100_2867, xccb100_2880, xccb100_3425, xccb100_3530, xccb100_4152, xccb100_1582, MetaCyc_GHW4_1608_MONOMER, MetaCyc_GHW4_3511_MONOMER, MetaCyc_GHW4_1349_MONOMER, MetaCyc_GHW4_1638_MONOMER

Subsystem: Glutathione metabolism